Organism: Saccharomyces cerevisiae S288C
Source: YMDB

## Reactions of these enzymes among the pathway's metabolites
1. PA(10:0/12:0) + Hydrogen Ion + Cytidine triphosphate => Pyrophosphate + CDP-DG(10:0/12:0); enzyme: Phosphatidate cytidylyltransferase (CDS1), Phosphatidate cytidylyltransferase, mitochondrial (TAM41)
2. CDP-DG(10:0/12:0) + Glycerol 3-phosphate => PGP(16:0/16:0) + Hydrogen Ion + Cytidine monophosphate; enzyme: CDP-diacylglycerol--glycerol-3-phosphate 3-phosphatidyltransferase (PGS1)
3. PGP(16:0/16:0) + water => phosphate + PG(16:0/16:0); enzyme: Phosphatidylglycerophosphatase GEP4, mitochondrial (GEP4)
4. PG(16:0/16:0) + CDP-DG(18:0/20:1(13Z)) => Cytidine monophosphate + Hydrogen Ion + CL(10:0/12:0/18:0/20:1(13Z)); enzyme: Cardiolipin synthase (CRD1)
5. CL(10:0/12:0/18:0/20:1(13Z)) => 1-MLCL(0:0/10:0/12:0/18:0); enzyme: Cld1p (N1P9W4)
6. 2-MLCL(10:0/12:0/18:0/0:0) => CL(10:0/12:0/18:0/20:1(13Z)); enzyme: Taz1p (N1NWI7)

## Proteins
Probable 1-acyl-sn-glycerol-3-phosphate acyltransferase (SLC1, YDL052C, P33333); Glycerol-3-phosphate O-acyltransferase 1 (GPT1, YBL011W, P32784); Glycerol-3-phosphate O-acyltransferase 2 (GPT2, YKR067W, P36148); Lysophospholipid acyltransferase (ALE1, YOR175C, Q08548); CDP-diacylglycerol--glycerol-3-phosphate 3-phosphatidyltransferase (PGS1, YCL004W, P25578); Phosphatidate cytidylyltransferase (CDS1, YBR029C, P38221); Cardiolipin synthase (CRD1, YDL142C, Q07560); Lipase 5 (TGL5, YOR081C, Q12043); Lipase 4 (TGL4, YKR089C, P36165); Phosphatidylglycerophosphatase GEP4, mitochondrial (GEP4, YHR100C, P38812); Taz1p (N1NWI7); Cld1p (N1P9W4); Mitochondrial distribution and morphology protein 35 (MDM35, YKL053C-A, O60200); Mitochondrial distribution and morphology protein 10 (MDM10, YAL010C, P18409); Maintenance of mitochondrial morphology protein 1 (MMM1, YLL006W, P41800); Mitochondrial distribution and morphology protein 34 (MDM34, YGL219C, P53083); Phosphatidate cytidylyltransferase, mitochondrial (TAM41, YGR046W, P53230); Protein UPS1, mitochondrial (UPS1, YLR193C, Q05776); Lysophosphatidic acid:oleoyl-CoA acyltransferase 1 (LOA1, YPR139C, Q06508); Mitochondrial distribution and morphology protein 12 (MDM12, YOL009C, Q92328)

## Metabolites
Coenzyme A; Glycerol 3-phosphate; Pyrophosphate; LPA(16:0/0:0); Cytidine triphosphate; Palmityl-CoA; Dihydroxyacetone phosphate; Cytidine monophosphate; NADPH; NADP; hexadec-2-enoyl-CoA; palmitoyl-CoA; hydron; water; phosphate; PA(16:0/16:1(9Z)); CL(10:0/12:0/18:0/20:1(13Z)); 1-MLCL(0:0/10:0/12:0/18:0); 2-MLCL(10:0/12:0/18:0/0:0); CDP-DG(10:0/12:0); CDP-DG(18:0/20:1(13Z)); PA(10:0/12:0); PGP(16:0/16:0); PG(16:0/16:0); Glycerone phosphate

Pathway: Cardiolipin Biosynthesis CL(10:0/12:0/18:0/20:1(13Z)) (PW003850)